# Cardiolipin synthase (CMP-forming) (CRD1, UniProt Q07560) (part 54 of 75)

Organism: Saccharomyces cerevisiae S288C

## Reactions catalysed
PG(10:0/15:1(9Z)) + CDP-DG(16:1(9Z)/25:1(9Z)) => CL(10:0/15:1(9Z)/16:1(9Z)/25:1(9Z)) + Cytidine monophosphate + Hydrogen Ion
PG(10:0/15:1(9Z)) + CDP-DG(16:1(9Z)/27:0) => CL(10:0/15:1(9Z)/16:1(9Z)/27:0) + Cytidine monophosphate + Hydrogen Ion
PG(10:0/15:1(9Z)) + CDP-DG(16:1(9Z)/27:1(11Z)) => CL(10:0/15:1(9Z)/16:1(9Z)/27:1(11Z)) + Cytidine monophosphate + Hydrogen Ion
PG(10:0/15:1(9Z)) + CDP-DG(16:1(9Z)/27:1(9Z)) => CL(10:0/15:1(9Z)/16:1(9Z)/27:1(9Z)) + Cytidine monophosphate + Hydrogen Ion
PG(10:0/15:1(9Z)) + CDP-DG(16:1(9Z)/29:0) => CL(10:0/15:1(9Z)/16:1(9Z)/29:0) + Cytidine monophosphate + Hydrogen Ion
PG(10:0/15:1(9Z)) + CDP-DG(18:0/23:1(11Z)) => CL(10:0/15:1(9Z)/18:0/23:1(11Z)) + Cytidine monophosphate + Hydrogen Ion
PG(10:0/15:1(9Z)) + CDP-DG(18:0/23:1(9Z)) => CL(10:0/15:1(9Z)/18:0/23:1(9Z)) + Cytidine monophosphate + Hydrogen Ion
PG(10:0/15:1(9Z)) + CDP-DG(18:0/25:0) => CL(10:0/15:1(9Z)/18:0/25:0) + Cytidine monophosphate + Hydrogen Ion
PG(10:0/15:1(9Z)) + CDP-DG(18:0/25:1(11Z)) => CL(10:0/15:1(9Z)/18:0/25:1(11Z)) + Cytidine monophosphate + Hydrogen Ion
PG(10:0/15:1(9Z)) + CDP-DG(18:0/25:1(9Z)) => CL(10:0/15:1(9Z)/18:0/25:1(9Z)) + Cytidine monophosphate + Hydrogen Ion
PG(10:0/15:1(9Z)) + CDP-DG(18:0/27:0) => CL(10:0/15:1(9Z)/18:0/27:0) + Cytidine monophosphate + Hydrogen Ion
PG(10:0/15:1(9Z)) + CDP-DG(18:0/27:1(11Z)) => CL(10:0/15:1(9Z)/18:0/27:1(11Z)) + Cytidine monophosphate + Hydrogen Ion
PG(10:0/15:1(9Z)) + CDP-DG(18:0/27:1(9Z)) => CL(10:0/15:1(9Z)/18:0/27:1(9Z)) + Cytidine monophosphate + Hydrogen Ion
PG(10:0/15:1(9Z)) + CDP-DG(18:0/29:0) => CL(10:0/15:1(9Z)/18:0/29:0) + Cytidine monophosphate + Hydrogen Ion
PG(10:0/15:1(9Z)) + CDP-DG(18:1(11Z)/23:1(11Z)) => CL(10:0/15:1(9Z)/18:1(11Z)/23:1(11Z)) + Cytidine monophosphate + Hydrogen Ion
PG(10:0/15:1(9Z)) + CDP-DG(18:1(11Z)/23:1(9Z)) => CL(10:0/15:1(9Z)/18:1(11Z)/23:1(9Z)) + Cytidine monophosphate + Hydrogen Ion
PG(10:0/15:1(9Z)) + CDP-DG(18:1(11Z)/25:0) => CL(10:0/15:1(9Z)/18:1(11Z)/25:0) + Cytidine monophosphate + Hydrogen Ion
PG(10:0/15:1(9Z)) + CDP-DG(18:1(11Z)/25:1(11Z)) => CL(10:0/15:1(9Z)/18:1(11Z)/25:1(11Z)) + Cytidine monophosphate + Hydrogen Ion
PG(10:0/15:1(9Z)) + CDP-DG(18:1(11Z)/25:1(9Z)) => CL(10:0/15:1(9Z)/18:1(11Z)/25:1(9Z)) + Cytidine monophosphate + Hydrogen Ion
PG(10:0/15:1(9Z)) + CDP-DG(18:1(11Z)/27:0) => CL(10:0/15:1(9Z)/18:1(11Z)/27:0) + Cytidine monophosphate + Hydrogen Ion
PG(10:0/15:1(9Z)) + CDP-DG(18:1(11Z)/27:1(11Z)) => CL(10:0/15:1(9Z)/18:1(11Z)/27:1(11Z)) + Cytidine monophosphate + Hydrogen Ion
PG(10:0/15:1(9Z)) + CDP-DG(18:1(11Z)/27:1(9Z)) => CL(10:0/15:1(9Z)/18:1(11Z)/27:1(9Z)) + Cytidine monophosphate + Hydrogen Ion
PG(10:0/15:1(9Z)) + CDP-DG(18:1(11Z)/29:0) => CL(10:0/15:1(9Z)/18:1(11Z)/29:0) + Cytidine monophosphate + Hydrogen Ion
PG(10:0/15:1(9Z)) + CDP-DG(18:1(9Z)/23:1(11Z)) => CL(10:0/15:1(9Z)/18:1(9Z)/23:1(11Z)) + Cytidine monophosphate + Hydrogen Ion
PG(10:0/15:1(9Z)) + CDP-DG(18:1(9Z)/23:1(9Z)) => CL(10:0/15:1(9Z)/18:1(9Z)/23:1(9Z)) + Cytidine monophosphate + Hydrogen Ion
PG(10:0/15:1(9Z)) + CDP-DG(18:1(9Z)/25:0) => CL(10:0/15:1(9Z)/18:1(9Z)/25:0) + Cytidine monophosphate + Hydrogen Ion
PG(10:0/15:1(9Z)) + CDP-DG(18:1(9Z)/25:1(11Z)) => CL(10:0/15:1(9Z)/18:1(9Z)/25:1(11Z)) + Cytidine monophosphate + Hydrogen Ion
PG(10:0/15:1(9Z)) + CDP-DG(18:1(9Z)/25:1(9Z)) => CL(10:0/15:1(9Z)/18:1(9Z)/25:1(9Z)) + Cytidine monophosphate + Hydrogen Ion
PG(10:0/15:1(9Z)) + CDP-DG(18:1(9Z)/27:0) => CL(10:0/15:1(9Z)/18:1(9Z)/27:0) + Cytidine monophosphate + Hydrogen Ion
PG(10:0/15:1(9Z)) + CDP-DG(18:1(9Z)/27:1(11Z)) => CL(10:0/15:1(9Z)/18:1(9Z)/27:1(11Z)) + Cytidine monophosphate + Hydrogen Ion
PG(10:0/15:1(9Z)) + CDP-DG(18:1(9Z)/27:1(9Z)) => CL(10:0/15:1(9Z)/18:1(9Z)/27:1(9Z)) + Cytidine monophosphate + Hydrogen Ion
PG(10:0/15:1(9Z)) + CDP-DG(18:1(9Z)/29:0) => CL(10:0/15:1(9Z)/18:1(9Z)/29:0) + Cytidine monophosphate + Hydrogen Ion
PG(10:0/15:1(9Z)) + CDP-DG(20:0/23:1(11Z)) => CL(10:0/15:1(9Z)/20:0/23:1(11Z)) + Cytidine monophosphate + Hydrogen Ion
PG(10:0/15:1(9Z)) + CDP-DG(20:0/23:1(9Z)) => CL(10:0/15:1(9Z)/20:0/23:1(9Z)) + Cytidine monophosphate + Hydrogen Ion
PG(10:0/15:1(9Z)) + CDP-DG(20:0/25:0) => CL(10:0/15:1(9Z)/20:0/25:0) + Cytidine monophosphate + Hydrogen Ion
PG(10:0/15:1(9Z)) + CDP-DG(20:0/25:1(11Z)) => CL(10:0/15:1(9Z)/20:0/25:1(11Z)) + Cytidine monophosphate + Hydrogen Ion
PG(10:0/15:1(9Z)) + CDP-DG(20:0/25:1(9Z)) => CL(10:0/15:1(9Z)/20:0/25:1(9Z)) + Cytidine monophosphate + Hydrogen Ion
PG(10:0/15:1(9Z)) + CDP-DG(20:0/27:0) => CL(10:0/15:1(9Z)/20:0/27:0) + Cytidine monophosphate + Hydrogen Ion
PG(10:0/15:1(9Z)) + CDP-DG(20:0/27:1(11Z)) => CL(10:0/15:1(9Z)/20:0/27:1(11Z)) + Cytidine monophosphate + Hydrogen Ion
PG(10:0/15:1(9Z)) + CDP-DG(20:0/27:1(9Z)) => CL(10:0/15:1(9Z)/20:0/27:1(9Z)) + Cytidine monophosphate + Hydrogen Ion
PG(10:0/15:1(9Z)) + CDP-DG(20:1(11Z)/23:1(11Z)) => CL(10:0/15:1(9Z)/20:1(11Z)/23:1(11Z)) + Cytidine monophosphate + Hydrogen Ion
PG(10:0/15:1(9Z)) + CDP-DG(20:1(11Z)/23:1(9Z)) => CL(10:0/15:1(9Z)/20:1(11Z)/23:1(9Z)) + Cytidine monophosphate + Hydrogen Ion
PG(10:0/15:1(9Z)) + CDP-DG(20:1(11Z)/25:0) => CL(10:0/15:1(9Z)/20:1(11Z)/25:0) + Cytidine monophosphate + Hydrogen Ion
PG(10:0/15:1(9Z)) + CDP-DG(20:1(11Z)/25:1(11Z)) => CL(10:0/15:1(9Z)/20:1(11Z)/25:1(11Z)) + Cytidine monophosphate + Hydrogen Ion
PG(10:0/15:1(9Z)) + CDP-DG(20:1(11Z)/25:1(9Z)) => CL(10:0/15:1(9Z)/20:1(11Z)/25:1(9Z)) + Cytidine monophosphate + Hydrogen Ion
PG(10:0/15:1(9Z)) + CDP-DG(20:1(11Z)/27:0) => CL(10:0/15:1(9Z)/20:1(11Z)/27:0) + Cytidine monophosphate + Hydrogen Ion
PG(10:0/15:1(9Z)) + CDP-DG(20:1(11Z)/27:1(11Z)) => CL(10:0/15:1(9Z)/20:1(11Z)/27:1(11Z)) + Cytidine monophosphate + Hydrogen Ion
PG(10:0/15:1(9Z)) + CDP-DG(20:1(11Z)/27:1(9Z)) => CL(10:0/15:1(9Z)/20:1(11Z)/27:1(9Z)) + Cytidine monophosphate + Hydrogen Ion
PG(10:0/15:1(9Z)) + CDP-DG(20:1(13Z)/23:1(11Z)) => CL(10:0/15:1(9Z)/20:1(13Z)/23:1(11Z)) + Cytidine monophosphate + Hydrogen Ion
PG(10:0/15:1(9Z)) + CDP-DG(20:1(13Z)/23:1(9Z)) => CL(10:0/15:1(9Z)/20:1(13Z)/23:1(9Z)) + Cytidine monophosphate + Hydrogen Ion
PG(10:0/15:1(9Z)) + CDP-DG(20:1(13Z)/25:0) => CL(10:0/15:1(9Z)/20:1(13Z)/25:0) + Cytidine monophosphate + Hydrogen Ion
PG(10:0/15:1(9Z)) + CDP-DG(20:1(13Z)/25:1(11Z)) => CL(10:0/15:1(9Z)/20:1(13Z)/25:1(11Z)) + Cytidine monophosphate + Hydrogen Ion
PG(10:0/15:1(9Z)) + CDP-DG(20:1(13Z)/25:1(9Z)) => CL(10:0/15:1(9Z)/20:1(13Z)/25:1(9Z)) + Cytidine monophosphate + Hydrogen Ion
PG(10:0/15:1(9Z)) + CDP-DG(20:1(13Z)/27:0) => CL(10:0/15:1(9Z)/20:1(13Z)/27:0) + Cytidine monophosphate + Hydrogen Ion
PG(10:0/15:1(9Z)) + CDP-DG(20:1(13Z)/27:1(11Z)) => CL(10:0/15:1(9Z)/20:1(13Z)/27:1(11Z)) + Cytidine monophosphate + Hydrogen Ion
PG(10:0/15:1(9Z)) + CDP-DG(20:1(13Z)/27:1(9Z)) => CL(10:0/15:1(9Z)/20:1(13Z)/27:1(9Z)) + Cytidine monophosphate + Hydrogen Ion
PG(10:0/15:1(9Z)) + CDP-DG(22:0/23:1(11Z)) => CL(10:0/15:1(9Z)/22:0/23:1(11Z)) + Cytidine monophosphate + Hydrogen Ion
PG(10:0/15:1(9Z)) + CDP-DG(22:0/23:1(9Z)) => CL(10:0/15:1(9Z)/22:0/23:1(9Z)) + Cytidine monophosphate + Hydrogen Ion
PG(10:0/15:1(9Z)) + CDP-DG(22:0/25:0) => CL(10:0/15:1(9Z)/22:0/25:0) + Cytidine monophosphate + Hydrogen Ion
PG(10:0/15:1(9Z)) + CDP-DG(22:0/25:1(11Z)) => CL(10:0/15:1(9Z)/22:0/25:1(11Z)) + Cytidine monophosphate + Hydrogen Ion
PG(10:0/15:1(9Z)) + CDP-DG(22:0/25:1(9Z)) => CL(10:0/15:1(9Z)/22:0/25:1(9Z)) + Cytidine monophosphate + Hydrogen Ion
PG(10:0/15:1(9Z)) + CDP-DG(22:1(11Z)/23:1(11Z)) => CL(10:0/15:1(9Z)/22:1(11Z)/23:1(11Z)) + Cytidine monophosphate + Hydrogen Ion
PG(10:0/15:1(9Z)) + CDP-DG(22:1(11Z)/23:1(9Z)) => CL(10:0/15:1(9Z)/22:1(11Z)/23:1(9Z)) + Cytidine monophosphate + Hydrogen Ion
PG(10:0/15:1(9Z)) + CDP-DG(22:1(11Z)/25:0) => CL(10:0/15:1(9Z)/22:1(11Z)/25:0) + Cytidine monophosphate + Hydrogen Ion
PG(10:0/15:1(9Z)) + CDP-DG(22:1(11Z)/25:1(11Z)) => CL(10:0/15:1(9Z)/22:1(11Z)/25:1(11Z)) + Cytidine monophosphate + Hydrogen Ion
PG(10:0/15:1(9Z)) + CDP-DG(22:1(11Z)/25:1(9Z)) => CL(10:0/15:1(9Z)/22:1(11Z)/25:1(9Z)) + Cytidine monophosphate + Hydrogen Ion
PG(10:0/15:1(9Z)) + CDP-DG(22:1(9Z)/23:1(11Z)) => CL(10:0/15:1(9Z)/22:1(9Z)/23:1(11Z)) + Cytidine monophosphate + Hydrogen Ion
PG(10:0/15:1(9Z)) + CDP-DG(22:1(9Z)/23:1(9Z)) => CL(10:0/15:1(9Z)/22:1(9Z)/23:1(9Z)) + Cytidine monophosphate + Hydrogen Ion
PG(10:0/15:1(9Z)) + CDP-DG(22:1(9Z)/25:0) => CL(10:0/15:1(9Z)/22:1(9Z)/25:0) + Cytidine monophosphate + Hydrogen Ion
PG(10:0/15:1(9Z)) + CDP-DG(22:1(9Z)/25:1(11Z)) => CL(10:0/15:1(9Z)/22:1(9Z)/25:1(11Z)) + Cytidine monophosphate + Hydrogen Ion
PG(10:0/15:1(9Z)) + CDP-DG(22:1(9Z)/25:1(9Z)) => CL(10:0/15:1(9Z)/22:1(9Z)/25:1(9Z)) + Cytidine monophosphate + Hydrogen Ion
PG(10:0/15:1(9Z)) + CDP-DG(23:1(11Z)/24:0) => CL(10:0/15:1(9Z)/23:1(11Z)/24:0) + Cytidine monophosphate + Hydrogen Ion
PG(10:0/15:1(9Z)) + CDP-DG(23:1(11Z)/24:1(11Z)) => CL(10:0/15:1(9Z)/23:1(11Z)/24:1(11Z)) + Cytidine monophosphate + Hydrogen Ion
PG(10:0/15:1(9Z)) + CDP-DG(23:1(11Z)/24:1(9Z)) => CL(10:0/15:1(9Z)/23:1(11Z)/24:1(9Z)) + Cytidine monophosphate + Hydrogen Ion
PG(10:0/15:1(9Z)) + CDP-DG(23:1(9Z)/24:0) => CL(10:0/15:1(9Z)/23:1(9Z)/24:0) + Cytidine monophosphate + Hydrogen Ion
PG(10:0/15:1(9Z)) + CDP-DG(23:1(9Z)/24:1(11Z)) => CL(10:0/15:1(9Z)/23:1(9Z)/24:1(11Z)) + Cytidine monophosphate + Hydrogen Ion
PG(10:0/15:1(9Z)) + CDP-DG(23:1(9Z)/24:1(9Z)) => CL(10:0/15:1(9Z)/23:1(9Z)/24:1(9Z)) + Cytidine monophosphate + Hydrogen Ion
PG(10:0/16:0) + CDP-DG(16:0/16:0) => CL(10:0/16:0/16:0/16:0) + Cytidine monophosphate + Hydrogen Ion
PG(10:0/16:0) + CDP-DG(16:0/18:0) => CL(10:0/16:0/16:0/18:0) + Cytidine monophosphate + Hydrogen Ion
PG(10:0/16:0) + CDP-DG(16:0/18:1(11Z)) => CL(10:0/16:0/16:0/18:1(11Z)) + Cytidine monophosphate + Hydrogen Ion
PG(10:0/16:0) + CDP-DG(16:0/18:1(9Z)) => CL(10:0/16:0/16:0/18:1(9Z)) + Cytidine monophosphate + Hydrogen Ion
PG(10:0/16:0) + CDP-DG(16:0/20:0) => CL(10:0/16:0/16:0/20:0) + Cytidine monophosphate + Hydrogen Ion
PG(10:0/16:0) + CDP-DG(16:0/20:1(11Z)) => CL(10:0/16:0/16:0/20:1(11Z)) + Cytidine monophosphate + Hydrogen Ion
PG(10:0/16:0) + CDP-DG(16:0/20:1(13Z)) => CL(10:0/16:0/16:0/20:1(13Z)) + Cytidine monophosphate + Hydrogen Ion
PG(10:0/16:0) + CDP-DG(16:0/22:0) => CL(10:0/16:0/16:0/22:0) + Cytidine monophosphate + Hydrogen Ion
PG(10:0/16:0) + CDP-DG(16:0/22:1(11Z)) => CL(10:0/16:0/16:0/22:1(11Z)) + Cytidine monophosphate + Hydrogen Ion
PG(10:0/16:0) + CDP-DG(16:0/22:1(9Z)) => CL(10:0/16:0/16:0/22:1(9Z)) + Cytidine monophosphate + Hydrogen Ion
PG(10:0/16:0) + CDP-DG(16:0/24:0) => CL(10:0/16:0/16:0/24:0) + Cytidine monophosphate + Hydrogen Ion
PG(10:0/16:0) + CDP-DG(16:0/24:1(11Z)) => CL(10:0/16:0/16:0/24:1(11Z)) + Cytidine monophosphate + Hydrogen Ion
PG(10:0/16:0) + CDP-DG(16:0/24:1(9Z)) => CL(10:0/16:0/16:0/24:1(9Z)) + Cytidine monophosphate + Hydrogen Ion
PG(10:0/16:0) + CDP-DG(16:0/26:0) => CL(10:0/16:0/16:0/26:0) + Cytidine monophosphate + Hydrogen Ion
PG(10:0/16:0) + CDP-DG(16:0/26:1(11Z)) => CL(10:0/16:0/16:0/26:1(11Z)) + Cytidine monophosphate + Hydrogen Ion
PG(10:0/16:0) + CDP-DG(16:0/26:1(9Z)) => CL(10:0/16:0/16:0/26:1(9Z)) + Cytidine monophosphate + Hydrogen Ion
PG(10:0/16:0) + CDP-DG(16:0/28:0) => CL(10:0/16:0/16:0/28:0) + Cytidine monophosphate + Hydrogen Ion
PG(10:0/16:0) + CDP-DG(16:0/28:1(11Z)) => CL(10:0/16:0/16:0/28:1(11Z)) + Cytidine monophosphate + Hydrogen Ion
PG(10:0/16:0) + CDP-DG(16:0/28:1(9Z)) => CL(10:0/16:0/16:0/28:1(9Z)) + Cytidine monophosphate + Hydrogen Ion
PG(10:0/16:0) + CDP-DG(16:0/30:0) => CL(10:0/16:0/16:0/30:0) + Cytidine monophosphate + Hydrogen Ion
PG(10:0/16:0) + CDP-DG(16:1(11Z)/18:0) => CL(10:0/16:0/16:1(11Z)/18:0) + Cytidine monophosphate + Hydrogen Ion
PG(10:0/16:0) + CDP-DG(16:1(11Z)/18:1(11Z)) => CL(10:0/16:0/16:1(11Z)/18:1(11Z)) + Cytidine monophosphate + Hydrogen Ion
PG(10:0/16:0) + CDP-DG(16:1(11Z)/18:1(9Z)) => CL(10:0/16:0/16:1(11Z)/18:1(9Z)) + Cytidine monophosphate + Hydrogen Ion
PG(10:0/16:0) + CDP-DG(16:1(11Z)/20:0) => CL(10:0/16:0/16:1(11Z)/20:0) + Cytidine monophosphate + Hydrogen Ion
PG(10:0/16:0) + CDP-DG(16:1(11Z)/20:1(11Z)) => CL(10:0/16:0/16:1(11Z)/20:1(11Z)) + Cytidine monophosphate + Hydrogen Ion
PG(10:0/16:0) + CDP-DG(16:1(11Z)/20:1(13Z)) => CL(10:0/16:0/16:1(11Z)/20:1(13Z)) + Cytidine monophosphate + Hydrogen Ion
PG(10:0/16:0) + CDP-DG(16:1(11Z)/22:0) => CL(10:0/16:0/16:1(11Z)/22:0) + Cytidine monophosphate + Hydrogen Ion
PG(10:0/16:0) + CDP-DG(16:1(11Z)/22:1(11Z)) => CL(10:0/16:0/16:1(11Z)/22:1(11Z)) + Cytidine monophosphate + Hydrogen Ion
PG(10:0/16:0) + CDP-DG(16:1(11Z)/22:1(9Z)) => CL(10:0/16:0/16:1(11Z)/22:1(9Z)) + Cytidine monophosphate + Hydrogen Ion
PG(10:0/16:0) + CDP-DG(16:1(11Z)/24:0) => CL(10:0/16:0/16:1(11Z)/24:0) + Cytidine monophosphate + Hydrogen Ion
PG(10:0/16:0) + CDP-DG(16:1(11Z)/24:1(11Z)) => CL(10:0/16:0/16:1(11Z)/24:1(11Z)) + Cytidine monophosphate + Hydrogen Ion
PG(10:0/16:0) + CDP-DG(16:1(11Z)/24:1(9Z)) => CL(10:0/16:0/16:1(11Z)/24:1(9Z)) + Cytidine monophosphate + Hydrogen Ion
PG(10:0/16:0) + CDP-DG(16:1(11Z)/26:0) => CL(10:0/16:0/16:1(11Z)/26:0) + Cytidine monophosphate + Hydrogen Ion
PG(10:0/16:0) + CDP-DG(16:1(11Z)/26:1(11Z)) => CL(10:0/16:0/16:1(11Z)/26:1(11Z)) + Cytidine monophosphate + Hydrogen Ion
PG(10:0/16:0) + CDP-DG(16:1(11Z)/26:1(9Z)) => CL(10:0/16:0/16:1(11Z)/26:1(9Z)) + Cytidine monophosphate + Hydrogen Ion
PG(10:0/16:0) + CDP-DG(16:1(11Z)/28:0) => CL(10:0/16:0/16:1(11Z)/28:0) + Cytidine monophosphate + Hydrogen Ion
PG(10:0/16:0) + CDP-DG(16:1(11Z)/28:1(11Z)) => CL(10:0/16:0/16:1(11Z)/28:1(11Z)) + Cytidine monophosphate + Hydrogen Ion
PG(10:0/16:0) + CDP-DG(16:1(11Z)/28:1(9Z)) => CL(10:0/16:0/16:1(11Z)/28:1(9Z)) + Cytidine monophosphate + Hydrogen Ion
PG(10:0/16:0) + CDP-DG(16:1(11Z)/30:0) => CL(10:0/16:0/16:1(11Z)/30:0) + Cytidine monophosphate + Hydrogen Ion
PG(10:0/16:0) + CDP-DG(16:1(9Z)/18:0) => CL(10:0/16:0/16:1(9Z)/18:0) + Cytidine monophosphate + Hydrogen Ion
PG(10:0/16:0) + CDP-DG(16:1(9Z)/18:1(11Z)) => CL(10:0/16:0/16:1(9Z)/18:1(11Z)) + Cytidine monophosphate + Hydrogen Ion
PG(10:0/16:0) + CDP-DG(16:1(9Z)/18:1(9Z)) => CL(10:0/16:0/16:1(9Z)/18:1(9Z)) + Cytidine monophosphate + Hydrogen Ion
PG(10:0/16:0) + CDP-DG(16:1(9Z)/20:0) => CL(10:0/16:0/16:1(9Z)/20:0) + Cytidine monophosphate + Hydrogen Ion
PG(10:0/16:0) + CDP-DG(16:1(9Z)/20:1(11Z)) => CL(10:0/16:0/16:1(9Z)/20:1(11Z)) + Cytidine monophosphate + Hydrogen Ion
PG(10:0/16:0) + CDP-DG(16:1(9Z)/20:1(13Z)) => CL(10:0/16:0/16:1(9Z)/20:1(13Z)) + Cytidine monophosphate + Hydrogen Ion
PG(10:0/16:0) + CDP-DG(16:1(9Z)/22:0) => CL(10:0/16:0/16:1(9Z)/22:0) + Cytidine monophosphate + Hydrogen Ion
PG(10:0/16:0) + CDP-DG(16:1(9Z)/22:1(11Z)) => CL(10:0/16:0/16:1(9Z)/22:1(11Z)) + Cytidine monophosphate + Hydrogen Ion
PG(10:0/16:0) + CDP-DG(16:1(9Z)/22:1(9Z)) => CL(10:0/16:0/16:1(9Z)/22:1(9Z)) + Cytidine monophosphate + Hydrogen Ion
PG(10:0/16:0) + CDP-DG(16:1(9Z)/24:0) => CL(10:0/16:0/16:1(9Z)/24:0) + Cytidine monophosphate + Hydrogen Ion
PG(10:0/16:0) + CDP-DG(16:1(9Z)/24:1(11Z)) => CL(10:0/16:0/16:1(9Z)/24:1(11Z)) + Cytidine monophosphate + Hydrogen Ion
PG(10:0/16:0) + CDP-DG(16:1(9Z)/24:1(9Z)) => CL(10:0/16:0/16:1(9Z)/24:1(9Z)) + Cytidine monophosphate + Hydrogen Ion
PG(10:0/16:0) + CDP-DG(16:1(9Z)/26:0) => CL(10:0/16:0/16:1(9Z)/26:0) + Cytidine monophosphate + Hydrogen Ion
PG(10:0/16:0) + CDP-DG(16:1(9Z)/26:1(11Z)) => CL(10:0/16:0/16:1(9Z)/26:1(11Z)) + Cytidine monophosphate + Hydrogen Ion
PG(10:0/16:0) + CDP-DG(16:1(9Z)/26:1(9Z)) => CL(10:0/16:0/16:1(9Z)/26:1(9Z)) + Cytidine monophosphate + Hydrogen Ion
PG(10:0/16:0) + CDP-DG(16:1(9Z)/28:0) => CL(10:0/16:0/16:1(9Z)/28:0) + Cytidine monophosphate + Hydrogen Ion
PG(10:0/16:0) + CDP-DG(16:1(9Z)/28:1(11Z)) => CL(10:0/16:0/16:1(9Z)/28:1(11Z)) + Cytidine monophosphate + Hydrogen Ion
PG(10:0/16:0) + CDP-DG(16:1(9Z)/28:1(9Z)) => CL(10:0/16:0/16:1(9Z)/28:1(9Z)) + Cytidine monophosphate + Hydrogen Ion
PG(10:0/16:0) + CDP-DG(16:1(9Z)/30:0) => CL(10:0/16:0/16:1(9Z)/30:0) + Cytidine monophosphate + Hydrogen Ion
PG(10:0/16:0) + CDP-DG(18:0/18:0) => CL(10:0/16:0/18:0/18:0) + Cytidine monophosphate + Hydrogen Ion
PG(10:0/16:0) + CDP-DG(18:0/18:1(11Z)) => CL(10:0/16:0/18:0/18:1(11Z)) + Cytidine monophosphate + Hydrogen Ion
PG(10:0/16:0) + CDP-DG(18:0/18:1(9Z)) => CL(10:0/16:0/18:0/18:1(9Z)) + Cytidine monophosphate + Hydrogen Ion
PG(10:0/16:0) + CDP-DG(18:0/20:0) => CL(10:0/16:0/18:0/20:0) + Cytidine monophosphate + Hydrogen Ion
PG(10:0/16:0) + CDP-DG(18:0/20:1(11Z)) => CL(10:0/16:0/18:0/20:1(11Z)) + Cytidine monophosphate + Hydrogen Ion
PG(10:0/16:0) + CDP-DG(18:0/20:1(13Z)) => CL(10:0/16:0/18:0/20:1(13Z)) + Cytidine monophosphate + Hydrogen Ion
PG(10:0/16:0) + CDP-DG(18:0/22:0) => CL(10:0/16:0/18:0/22:0) + Cytidine monophosphate + Hydrogen Ion
PG(10:0/16:0) + CDP-DG(18:0/22:1(11Z)) => CL(10:0/16:0/18:0/22:1(11Z)) + Cytidine monophosphate + Hydrogen Ion
PG(10:0/16:0) + CDP-DG(18:0/22:1(9Z)) => CL(10:0/16:0/18:0/22:1(9Z)) + Cytidine monophosphate + Hydrogen Ion
PG(10:0/16:0) + CDP-DG(18:0/24:0) => CL(10:0/16:0/18:0/24:0) + Cytidine monophosphate + Hydrogen Ion
PG(10:0/16:0) + CDP-DG(18:0/24:1(11Z)) => CL(10:0/16:0/18:0/24:1(11Z)) + Cytidine monophosphate + Hydrogen Ion
PG(10:0/16:0) + CDP-DG(18:0/24:1(9Z)) => CL(10:0/16:0/18:0/24:1(9Z)) + Cytidine monophosphate + Hydrogen Ion
PG(10:0/16:0) + CDP-DG(18:0/26:0) => CL(10:0/16:0/18:0/26:0) + Cytidine monophosphate + Hydrogen Ion
PG(10:0/16:0) + CDP-DG(18:0/26:1(11Z)) => CL(10:0/16:0/18:0/26:1(11Z)) + Cytidine monophosphate + Hydrogen Ion
PG(10:0/16:0) + CDP-DG(18:0/26:1(9Z)) => CL(10:0/16:0/18:0/26:1(9Z)) + Cytidine monophosphate + Hydrogen Ion
PG(10:0/16:0) + CDP-DG(18:0/28:0) => CL(10:0/16:0/18:0/28:0) + Cytidine monophosphate + Hydrogen Ion
PG(10:0/16:0) + CDP-DG(18:0/28:1(11Z)) => CL(10:0/16:0/18:0/28:1(11Z)) + Cytidine monophosphate + Hydrogen Ion
PG(10:0/16:0) + CDP-DG(18:0/28:1(9Z)) => CL(10:0/16:0/18:0/28:1(9Z)) + Cytidine monophosphate + Hydrogen Ion
PG(10:0/16:0) + CDP-DG(18:1(11Z)/18:1(11Z)) => CL(10:0/16:0/18:1(11Z)/18:1(11Z)) + Cytidine monophosphate + Hydrogen Ion
PG(10:0/16:0) + CDP-DG(18:1(11Z)/18:1(9Z)) => CL(10:0/16:0/18:1(11Z)/18:1(9Z)) + Cytidine monophosphate + Hydrogen Ion
PG(10:0/16:0) + CDP-DG(18:1(11Z)/20:0) => CL(10:0/16:0/18:1(11Z)/20:0) + Cytidine monophosphate + Hydrogen Ion
PG(10:0/16:0) + CDP-DG(18:1(11Z)/20:1(11Z)) => CL(10:0/16:0/18:1(11Z)/20:1(11Z)) + Cytidine monophosphate + Hydrogen Ion
PG(10:0/16:0) + CDP-DG(18:1(11Z)/20:1(13Z)) => CL(10:0/16:0/18:1(11Z)/20:1(13Z)) + Cytidine monophosphate + Hydrogen Ion
PG(10:0/16:0) + CDP-DG(18:1(11Z)/22:0) => CL(10:0/16:0/18:1(11Z)/22:0) + Cytidine monophosphate + Hydrogen Ion
PG(10:0/16:0) + CDP-DG(18:1(11Z)/22:1(11Z)) => CL(10:0/16:0/18:1(11Z)/22:1(11Z)) + Cytidine monophosphate + Hydrogen Ion
PG(10:0/16:0) + CDP-DG(18:1(11Z)/22:1(9Z)) => CL(10:0/16:0/18:1(11Z)/22:1(9Z)) + Cytidine monophosphate + Hydrogen Ion
PG(10:0/16:0) + CDP-DG(18:1(11Z)/24:0) => CL(10:0/16:0/18:1(11Z)/24:0) + Cytidine monophosphate + Hydrogen Ion
PG(10:0/16:0) + CDP-DG(18:1(11Z)/24:1(11Z)) => CL(10:0/16:0/18:1(11Z)/24:1(11Z)) + Cytidine monophosphate + Hydrogen Ion
PG(10:0/16:0) + CDP-DG(18:1(11Z)/24:1(9Z)) => CL(10:0/16:0/18:1(11Z)/24:1(9Z)) + Cytidine monophosphate + Hydrogen Ion
PG(10:0/16:0) + CDP-DG(18:1(11Z)/26:0) => CL(10:0/16:0/18:1(11Z)/26:0) + Cytidine monophosphate + Hydrogen Ion
PG(10:0/16:0) + CDP-DG(18:1(11Z)/26:1(11Z)) => CL(10:0/16:0/18:1(11Z)/26:1(11Z)) + Cytidine monophosphate + Hydrogen Ion
PG(10:0/16:0) + CDP-DG(18:1(11Z)/26:1(9Z)) => CL(10:0/16:0/18:1(11Z)/26:1(9Z)) + Cytidine monophosphate + Hydrogen Ion
PG(10:0/16:0) + CDP-DG(18:1(11Z)/28:0) => CL(10:0/16:0/18:1(11Z)/28:0) + Cytidine monophosphate + Hydrogen Ion
PG(10:0/16:0) + CDP-DG(18:1(11Z)/28:1(11Z)) => CL(10:0/16:0/18:1(11Z)/28:1(11Z)) + Cytidine monophosphate + Hydrogen Ion
PG(10:0/16:0) + CDP-DG(18:1(11Z)/28:1(9Z)) => CL(10:0/16:0/18:1(11Z)/28:1(9Z)) + Cytidine monophosphate + Hydrogen Ion
PG(10:0/16:0) + CDP-DG(18:1(9Z)/18:1(11Z)) => CL(10:0/16:0/18:1(9Z)/18:1(11Z)) + Cytidine monophosphate + Hydrogen Ion
PG(10:0/16:0) + CDP-DG(18:1(9Z)/18:1(9Z)) => CL(10:0/16:0/18:1(9Z)/18:1(9Z)) + Cytidine monophosphate + Hydrogen Ion
PG(10:0/16:0) + CDP-DG(18:1(9Z)/20:0) => CL(10:0/16:0/18:1(9Z)/20:0) + Cytidine monophosphate + Hydrogen Ion
PG(10:0/16:0) + CDP-DG(18:1(9Z)/20:1(11Z)) => CL(10:0/16:0/18:1(9Z)/20:1(11Z)) + Cytidine monophosphate + Hydrogen Ion
PG(10:0/16:0) + CDP-DG(18:1(9Z)/20:1(13Z)) => CL(10:0/16:0/18:1(9Z)/20:1(13Z)) + Cytidine monophosphate + Hydrogen Ion
PG(10:0/16:0) + CDP-DG(18:1(9Z)/22:0) => CL(10:0/16:0/18:1(9Z)/22:0) + Cytidine monophosphate + Hydrogen Ion
PG(10:0/16:0) + CDP-DG(18:1(9Z)/22:1(11Z)) => CL(10:0/16:0/18:1(9Z)/22:1(11Z)) + Cytidine monophosphate + Hydrogen Ion
PG(10:0/16:0) + CDP-DG(18:1(9Z)/22:1(9Z)) => CL(10:0/16:0/18:1(9Z)/22:1(9Z)) + Cytidine monophosphate + Hydrogen Ion
PG(10:0/16:0) + CDP-DG(18:1(9Z)/24:0) => CL(10:0/16:0/18:1(9Z)/24:0) + Cytidine monophosphate + Hydrogen Ion
PG(10:0/16:0) + CDP-DG(18:1(9Z)/24:1(11Z)) => CL(10:0/16:0/18:1(9Z)/24:1(11Z)) + Cytidine monophosphate + Hydrogen Ion
PG(10:0/16:0) + CDP-DG(18:1(9Z)/24:1(9Z)) => CL(10:0/16:0/18:1(9Z)/24:1(9Z)) + Cytidine monophosphate + Hydrogen Ion
PG(10:0/16:0) + CDP-DG(18:1(9Z)/26:0) => CL(10:0/16:0/18:1(9Z)/26:0) + Cytidine monophosphate + Hydrogen Ion
PG(10:0/16:0) + CDP-DG(18:1(9Z)/26:1(11Z)) => CL(10:0/16:0/18:1(9Z)/26:1(11Z)) + Cytidine monophosphate + Hydrogen Ion
PG(10:0/16:0) + CDP-DG(18:1(9Z)/26:1(9Z)) => CL(10:0/16:0/18:1(9Z)/26:1(9Z)) + Cytidine monophosphate + Hydrogen Ion
PG(10:0/16:0) + CDP-DG(18:1(9Z)/28:0) => CL(10:0/16:0/18:1(9Z)/28:0) + Cytidine monophosphate + Hydrogen Ion
PG(10:0/16:0) + CDP-DG(18:1(9Z)/28:1(11Z)) => CL(10:0/16:0/18:1(9Z)/28:1(11Z)) + Cytidine monophosphate + Hydrogen Ion
PG(10:0/16:0) + CDP-DG(18:1(9Z)/28:1(9Z)) => CL(10:0/16:0/18:1(9Z)/28:1(9Z)) + Cytidine monophosphate + Hydrogen Ion
PG(10:0/16:0) + CDP-DG(20:0/20:0) => CL(10:0/16:0/20:0/20:0) + Cytidine monophosphate + Hydrogen Ion
PG(10:0/16:0) + CDP-DG(20:0/20:1(11Z)) => CL(10:0/16:0/20:0/20:1(11Z)) + Cytidine monophosphate + Hydrogen Ion
PG(10:0/16:0) + CDP-DG(20:0/20:1(13Z)) => CL(10:0/16:0/20:0/20:1(13Z)) + Cytidine monophosphate + Hydrogen Ion
PG(10:0/16:0) + CDP-DG(20:0/22:0) => CL(10:0/16:0/20:0/22:0) + Cytidine monophosphate + Hydrogen Ion
PG(10:0/16:0) + CDP-DG(20:0/22:1(11Z)) => CL(10:0/16:0/20:0/22:1(11Z)) + Cytidine monophosphate + Hydrogen Ion
PG(10:0/16:0) + CDP-DG(20:0/22:1(9Z)) => CL(10:0/16:0/20:0/22:1(9Z)) + Cytidine monophosphate + Hydrogen Ion
PG(10:0/16:0) + CDP-DG(20:0/24:0) => CL(10:0/16:0/20:0/24:0) + Cytidine monophosphate + Hydrogen Ion
PG(10:0/16:0) + CDP-DG(20:0/24:1(11Z)) => CL(10:0/16:0/20:0/24:1(11Z)) + Cytidine monophosphate + Hydrogen Ion
PG(10:0/16:0) + CDP-DG(20:0/24:1(9Z)) => CL(10:0/16:0/20:0/24:1(9Z)) + Cytidine monophosphate + Hydrogen Ion
PG(10:0/16:0) + CDP-DG(20:0/26:0) => CL(10:0/16:0/20:0/26:0) + Cytidine monophosphate + Hydrogen Ion
PG(10:0/16:0) + CDP-DG(20:0/26:1(11Z)) => CL(10:0/16:0/20:0/26:1(11Z)) + Cytidine monophosphate + Hydrogen Ion
PG(10:0/16:0) + CDP-DG(20:0/26:1(9Z)) => CL(10:0/16:0/20:0/26:1(9Z)) + Cytidine monophosphate + Hydrogen Ion
PG(10:0/16:0) + CDP-DG(20:1(11Z)/20:1(11Z)) => CL(10:0/16:0/20:1(11Z)/20:1(11Z)) + Cytidine monophosphate + Hydrogen Ion
PG(10:0/16:0) + CDP-DG(20:1(11Z)/20:1(13Z)) => CL(10:0/16:0/20:1(11Z)/20:1(13Z)) + Cytidine monophosphate + Hydrogen Ion
PG(10:0/16:0) + CDP-DG(20:1(11Z)/22:0) => CL(10:0/16:0/20:1(11Z)/22:0) + Cytidine monophosphate + Hydrogen Ion
PG(10:0/16:0) + CDP-DG(20:1(11Z)/22:1(11Z)) => CL(10:0/16:0/20:1(11Z)/22:1(11Z)) + Cytidine monophosphate + Hydrogen Ion
PG(10:0/16:0) + CDP-DG(20:1(11Z)/22:1(9Z)) => CL(10:0/16:0/20:1(11Z)/22:1(9Z)) + Cytidine monophosphate + Hydrogen Ion
PG(10:0/16:0) + CDP-DG(20:1(11Z)/24:0) => CL(10:0/16:0/20:1(11Z)/24:0) + Cytidine monophosphate + Hydrogen Ion
PG(10:0/16:0) + CDP-DG(20:1(11Z)/24:1(11Z)) => CL(10:0/16:0/20:1(11Z)/24:1(11Z)) + Cytidine monophosphate + Hydrogen Ion
PG(10:0/16:0) + CDP-DG(20:1(11Z)/24:1(9Z)) => CL(10:0/16:0/20:1(11Z)/24:1(9Z)) + Cytidine monophosphate + Hydrogen Ion
PG(10:0/16:0) + CDP-DG(20:1(11Z)/26:0) => CL(10:0/16:0/20:1(11Z)/26:0) + Cytidine monophosphate + Hydrogen Ion